Pathway: Biosynthesis of secondary metabolites - Armigeres subalbatus (part 1 of 2)
KEGG pathway asua01110
Organism: Armigeres subalbatus (Eukaryotes > Animals > Insects > Diptera)
Derived from the reference map by orthology, which does not show that the pathway is active here.
Class: Pathway map

Heme biosynthesis, animals and fungi, glycine => heme (module M00868, complete in this genome):
1. Glycine <=> 5-Aminolevulinate. Succinyl-CoA + Glycine <=> 5-Aminolevulinate + CoA + CO2 (R00830, EC 2.3.1.37). Catalysed by 5-aminolevulinate synthase: Alas (134223794).
2. 5-Aminolevulinate <=> Porphobilinogen. 2 5-Aminolevulinate <=> Porphobilinogen + 2 H2O (R00036, EC 4.2.1.24). Catalysed by porphobilinogen synthase: 134223541.
3. Porphobilinogen <=> Hydroxymethylbilane. 4 Porphobilinogen + H2O <=> Hydroxymethylbilane + 4 Ammonia (R00084, EC 2.5.1.61). Catalysed by hydroxymethylbilane synthase: l(3)02640 (134227531).
4. Hydroxymethylbilane <=> Uroporphyrinogen III. Hydroxymethylbilane <=> Uroporphyrinogen III + H2O (R03165, EC 4.2.1.75). Catalysed by uroporphyrinogen-III synthase: 134217737.
5. Uroporphyrinogen III <=> Coproporphyrinogen III. Uroporphyrinogen III <=> Coproporphyrinogen III + 4 CO2 (R03197, EC 4.1.1.37). Catalysed by uroporphyrinogen decarboxylase: Urod (134223905).
6. Coproporphyrinogen III <=> Protoporphyrinogen IX. Coproporphyrinogen III + Oxygen <=> Protoporphyrinogen IX + 2 CO2 + 2 H2O (R03220, EC 1.3.3.3). Catalysed by coproporphyrinogen III oxidase: Coprox (134226356).
7. Protoporphyrinogen IX <=> Protoporphyrin. Protoporphyrinogen IX + 3 Oxygen <=> Protoporphyrin + 3 Hydrogen peroxide (R03222, EC 1.3.3.4). Catalysed by protoporphyrinogen/coproporphyrinogen III oxidase: Ppox (134208281).
8. Protoporphyrin <=> Heme. Protoporphyrin + Fe2+ <=> Heme + 2 H+ (R00310, EC 4.98.1.1). Catalysed by protoporphyrin/coproporphyrin ferrochelatase: FeCH (134208266).

C5 isoprenoid biosynthesis, mevalonate pathway (module M00095, complete in this genome):
1. Acetyl-CoA <=> Acetoacetyl-CoA. 2 Acetyl-CoA <=> CoA + Acetoacetyl-CoA (R00238, EC 2.3.1.16, 2.3.1.9). Catalysed by acetyl-CoA C-acetyltransferase: 134202644, Acat1 (134224004), 134226149; acetyl-CoA acyltransferase 2: yip2 (134211253); acetyl-CoA acyltransferase: Mtpbeta (134226429).
2. Acetoacetyl-CoA + Acetyl-CoA <=> (S)-3-Hydroxy-3-methylglutaryl-CoA. (S)-3-Hydroxy-3-methylglutaryl-CoA + CoA <=> Acetyl-CoA + H2O + Acetoacetyl-CoA (R01978, EC 2.3.3.10). Catalysed by hydroxymethylglutaryl-CoA synthase: 134217439.
3. (S)-3-Hydroxy-3-methylglutaryl-CoA <=> (R)-Mevalonate. (R)-Mevalonate + CoA + 2 NADP+ <=> (S)-3-Hydroxy-3-methylglutaryl-CoA + 2 NADPH + 2 H+ (R02082, EC 1.1.1.34). Catalysed by hydroxymethylglutaryl-CoA reductase (NADPH): Hmgcr (134204958).
4. (R)-Mevalonate <=> (R)-5-Phosphomevalonate. ATP + (R)-Mevalonate <=> ADP + (R)-5-Phosphomevalonate (R02245, EC 2.7.1.36). Catalysed by mevalonate kinase: 134213573.
5. (R)-5-Phosphomevalonate <=> (R)-5-Diphosphomevalonate. ATP + (R)-5-Phosphomevalonate <=> ADP + (R)-5-Diphosphomevalonate (R03245, EC 2.7.4.2). Catalysed by phosphomevalonate kinase: 134207670.
6. (R)-5-Diphosphomevalonate <=> Isopentenyl diphosphate. ATP + (R)-5-Diphosphomevalonate <=> ADP + Orthophosphate + Isopentenyl diphosphate + CO2 (R01121, EC 4.1.1.33). Catalysed by diphosphomevalonate decarboxylase: Mvd (134205487).
7. Isopentenyl diphosphate <=> Dimethylallyl diphosphate (R01123, EC 5.3.3.2). Catalysed by isopentenyl-diphosphate Delta-isomerase: Idi (134226112).

C10-C20 isoprenoid biosynthesis, non-plant eukaryotes (module M00367, complete in this genome):
1. Dimethylallyl diphosphate + Isopentenyl diphosphate <=> Geranyl diphosphate. Dimethylallyl diphosphate + Isopentenyl diphosphate <=> Diphosphate + Geranyl diphosphate (R01658, EC 2.5.1.1). Catalysed by farnesyl diphosphate synthase: Fpps (134211616); geranylgeranyl diphosphate synthase, type III: qm (134214524), 134222014.
2. Geranyl diphosphate + Isopentenyl diphosphate <=> trans,trans-Farnesyl diphosphate. Geranyl diphosphate + Isopentenyl diphosphate <=> Diphosphate + trans,trans-Farnesyl diphosphate (R02003, EC 2.5.1.10). Catalysed by farnesyl diphosphate synthase: Fpps; geranylgeranyl diphosphate synthase, type III: qm, 134222014.
3. trans,trans-Farnesyl diphosphate + Isopentenyl diphosphate <=> Geranylgeranyl diphosphate. trans,trans-Farnesyl diphosphate + Isopentenyl diphosphate <=> Diphosphate + Geranylgeranyl diphosphate (R02061, EC 2.5.1.29). Catalysed by geranylgeranyl diphosphate synthase, type III: qm, 134222014.

Photorespiration (module M00532, partly present):
1. D-Ribulose 1,5-bisphosphate <=> 2-Phosphoglycolate + 3-Phospho-D-glycerate. Reaction R03140. No gene is listed for this step.
2. 2-Phosphoglycolate <=> Glycolate. 2-Phosphoglycolate + H2O <=> Glycolate + Orthophosphate (R01334, EC 3.1.3.18). Catalysed by phosphoglycolate phosphatase: 134226273.
3. Glycolate + Oxygen <=> Glyoxylate + Hydrogen peroxide (R00475, EC 1.1.3.15). Catalysed by (S)-2-hydroxy-acid oxidase: 134216914, 134219575, 134219579, 134224054.
4. Hydrogen peroxide <=> Oxygen. 2 Hydrogen peroxide <=> Oxygen + 2 H2O (R00009, EC 1.11.1.6). Catalysed by catalase: 134211075.
5. From the product of step 3: Glyoxylate + L-Glutamate <=> 2-Oxoglutarate + Glycine. Glycine + 2-Oxoglutarate <=> Glyoxylate + L-Glutamate (R00372, EC 2.6.1.44). Catalysed by alanine-glyoxylate transaminase / (R)-3-amino-2-methylpropionate-pyruvate transaminase: 134224271; alanine-glyoxylate transaminase / serine-glyoxylate transaminase / serine-pyruvate transaminase: 134222648, Agxt (134222991).
- Alternative to step 5: Glyoxylate => Glycine. L-Alanine + Glyoxylate <=> Pyruvate + Glycine (R00369, EC 2.6.1.44). Catalysed by alanine-glyoxylate transaminase / (R)-3-amino-2-methylpropionate-pyruvate transaminase: 134224271; alanine-glyoxylate transaminase / serine-glyoxylate transaminase / serine-pyruvate transaminase: 134222648, Agxt.
6. Glycine <=> L-Serine. 5,10-Methylenetetrahydrofolate + Glycine + H2O <=> Tetrahydrofolate + L-Serine (R00945, EC 2.1.2.1). Catalysed by glycine hydroxymethyltransferase: Shmt (134205813).
7. L-Serine + Glyoxylate <=> Hydroxypyruvate + Glycine (R00588, EC 2.6.1.45). Catalysed by alanine-glyoxylate transaminase / serine-glyoxylate transaminase / serine-pyruvate transaminase: 134222648, Agxt.
8. Hydroxypyruvate <=> D-Glycerate. D-Glycerate + NAD+ <=> Hydroxypyruvate + NADH + H+ (R01388, EC 1.1.1.81). Catalysed by glyoxylate/hydroxypyruvate reductase: 134212554, 134216696, 134219380. Alternatively: D-Glycerate + NADP+ <=> Hydroxypyruvate + NADPH + H+ (R01392, EC 1.1.1.79, 1.1.1.81). Catalysed by glyoxylate/hydroxypyruvate reductase: 134212554, 134216696, 134219380.
9. D-Glycerate <=> 3-Phospho-D-glycerate. Reaction R01514. No gene is listed for this step.
10. From the product of step 7: Glycine <=> Ammonia. Glycine + Tetrahydrofolate + NAD+ <=> 5,10-Methylenetetrahydrofolate + Ammonia + CO2 + NADH + H+ (R01221, EC 1.4.1.27). Catalysed by glycine cleavage system P protein (glycine dehydrogenase): 134205235; dihydrolipoyl dehydrogenase: 134226678; glycine cleavage system T protein (aminomethyltransferase): 134219853; glycine cleavage system H protein: ppl (134215046).

Glyoxylate cycle (module M00012, partly present):
1. Acetyl-CoA + Oxaloacetate <=> Citrate. Citrate + CoA <=> Acetyl-CoA + H2O + Oxaloacetate (R00351, EC 2.3.3.1). Catalysed by citrate synthase: kdn (134224994).
2. Citrate <=> cis-Aconitate. Citrate <=> cis-Aconitate + H2O (R01325, EC 4.2.1.3). Catalysed by aconitate hydratase: 134212989, 134217581.
3. cis-Aconitate <=> Isocitrate. Isocitrate <=> cis-Aconitate + H2O (R01900, EC 4.2.1.3). Catalysed by aconitate hydratase: 134212989, 134217581.
4. Isocitrate <=> Glyoxylate. Reaction R00479. No gene is listed for this step.
5. Acetyl-CoA + Glyoxylate <=> (S)-Malate. (S)-Malate + CoA <=> Acetyl-CoA + H2O + Glyoxylate (R00472, EC 2.3.3.9). Catalysed by malate synthase: 134215833.
6. (S)-Malate <=> Oxaloacetate. (S)-Malate + NAD+ <=> Oxaloacetate + NADH + H+ (R00342, EC 1.1.1.37). Catalysed by malate dehydrogenase: Mdh1 (134213859); malate dehydrogenase: Mdh2 (134224729).

Ornithine-ammonia cycle (module M00978, partly present):
1. Ammonia <=> L-Glutamine. ATP + L-Glutamate + Ammonia <=> ADP + Orthophosphate + L-Glutamine (R00253, EC 6.3.1.2). Catalysed by glutamine synthetase: Gs2 (134204252), Gs1 (134213171).
2. L-Glutamine <=> Carbamoyl phosphate. 2 ATP + L-Glutamine + HCO3- + H2O <=> 2 ADP + Orthophosphate + L-Glutamate + Carbamoyl phosphate (R00575, EC 6.3.5.5). Catalysed by carbamoyl-phosphate synthase / aspartate carbamoyltransferase / dihydroorotase: rudimentary (134205749).
3. Carbamoyl phosphate <=> L-Citrulline. Reaction R01398. No gene is listed for this step.
4. L-Citrulline <=> N-(L-Arginino)succinate. ATP + L-Citrulline + L-Aspartate <=> AMP + Diphosphate + N-(L-Arginino)succinate (R01954, EC 6.3.4.5). Catalysed by argininosuccinate synthase: Ass (134209196).
5. N-(L-Arginino)succinate <=> L-Arginine. N-(L-Arginino)succinate <=> Fumarate + L-Arginine (R01086, EC 4.3.2.1). Catalysed by argininosuccinate lyase: Argl (134213253).
6. L-Arginine <=> CO2 + Ammonia. Reaction R13308. No gene is listed for this step.

Further reactions:
- Delta7-Avenasterol <=> 5-Dehydroavenasterol. Delta7-Avenasterol + 2 Ferrocytochrome b5 + Oxygen + 2 H+ <=> 5-Dehydroavenasterol + 2 Ferricytochrome b5 + 2 H2O (R07486, EC 1.14.19.20). Catalysed by Delta7-sterol 5-desaturase: 134209623, 134216016.
- Isofucosterol <=> beta-Sitosterol. Isofucosterol + NADPH + H+ <=> beta-Sitosterol + NADP+ (R07488, EC 1.3.1.-). Catalysed by Delta24-sterol reductase: 134204116, 134205413.
- Episterol <=> 5-Dehydroepisterol. Episterol + 2 Ferrocytochrome b5 + Oxygen + 2 H+ <=> 5-Dehydroepisterol + 2 Ferricytochrome b5 + 2 H2O (R07491, EC 1.14.19.20). Catalysed by Delta7-sterol 5-desaturase: 134209623, 134216016.
- 24-Methylenecholesterol <=> Campesterol. 24-Methylenecholesterol + NADPH + H+ <=> Campesterol + NADP+ (R07493, EC 1.3.1.-). Catalysed by Delta24-sterol reductase: 134204116, 134205413.
- 4,4-Dimethyl-5alpha-cholesta-8,14,24-trien-3beta-ol <=> 14-Demethyllanosterol. 14-Demethyllanosterol + NADP+ <=> 4,4-Dimethyl-5alpha-cholesta-8,14,24-trien-3beta-ol + NADPH + H+ (R05639, EC 1.3.1.70). Catalysed by Delta14-sterol reductase (lamin-B receptor): 134214582, 134223404.
- OPC8-CoA <=> trans-2-Enoyl-OPC8-CoA. OPC8-CoA + FAD <=> trans-2-Enoyl-OPC8-CoA + FADH2 (R07888, EC 1.3.3.6). Catalysed by acyl-CoA oxidase: 134208675, Acox3 (134211925), 134212966, ACOX1 (134220309).
- OPC6-CoA <=> trans-2-Enoyl-OPC6-CoA. OPC6-CoA + FAD <=> trans-2-Enoyl-OPC6-CoA + FADH2 (R07892, EC 1.3.3.6). Catalysed by acyl-CoA oxidase: 134208675, Acox3, 134212966, ACOX1.
- OPC4-CoA <=> trans-2-Enoyl-OPC4-CoA. OPC4-CoA + FAD <=> trans-2-Enoyl-OPC4-CoA + FADH2 (R07896, EC 1.3.3.6). Catalysed by acyl-CoA oxidase: 134208675, Acox3, 134212966, ACOX1.
- 4-Coumarate <=> p-Coumaroyl-CoA. ATP + 4-Coumarate + CoA <=> AMP + Diphosphate + p-Coumaroyl-CoA (R01616, EC 6.2.1.12). Catalysed by 4-coumarate--CoA ligase: 134204985, 134205674, 134205677, 134205685, 134205691, 134205833, 134206460, 134207332, 134207335, 134211555, 134213550, 134214098, 134214110, 134214172, 134214184, 134214209, 134217896, 134217908, 134217909, 134219119, 134220711, 134221931, CoRest (134226414), pdgy (134228013).
- 3-Methyl-2-oxobutanoic acid <=> L-Valine. L-Valine + 2-Oxoglutarate <=> 3-Methyl-2-oxobutanoic acid + L-Glutamate (R01214, EC 2.6.1.42). Catalysed by branched-chain amino acid aminotransferase: 134203049, 134206740.
- (S)-3-Methyl-2-oxopentanoic acid <=> L-Isoleucine. L-Isoleucine + 2-Oxoglutarate <=> (S)-3-Methyl-2-oxopentanoic acid + L-Glutamate (R02199, EC 2.6.1.42). Catalysed by branched-chain amino acid aminotransferase: 134203049, 134206740.
- L-Glutamate <=> L-Glutamyl-tRNA(Glu). tRNA(Glu) + L-Glutamate + ATP <=> L-Glutamyl-tRNA(Glu) + Diphosphate + AMP (R05578, EC 6.1.1.17). Catalysed by glutamyl-tRNA synthetase: GluRS-m (134224877); bifunctional glutamyl/prolyl-tRNA synthetase: GluProRS (134204876).
- FMN <=> FAD. ATP + FMN <=> Diphosphate + FAD (R00161, EC 2.7.7.2). Catalysed by FAD synthetase: Flad2 (134211822).
- 4-Hydroxybenzoate + all-trans-Polyprenyl diphosphate <=> 4-Hydroxy-3-polyprenylbenzoate. all-trans-Polyprenyl diphosphate + 4-Hydroxybenzoate <=> 4-Hydroxy-3-polyprenylbenzoate + Diphosphate (R05000, EC 2.5.1.39). Catalysed by 4-hydroxybenzoate polyprenyltransferase: Coq2 (134203989).
- 2-Methoxy-6-all-trans-polyprenyl-1,4-benzoquinol <=> 5-Methoxy-2-methyl-3-(all-trans-polyprenyl)benzene-1,4-diol. S-Adenosyl-L-methionine + 2-Methoxy-6-all-trans-polyprenyl-1,4-benzoquinol <=> S-Adenosyl-L-homocysteine + 5-Methoxy-2-methyl-3-(all-trans-polyprenyl)benzene-1,4-diol (R09737, EC 2.1.1.201). Catalysed by 2-methoxy-6-polyprenyl-1,4-benzoquinol methylase: 134225349.
- 5-Methoxy-2-methyl-3-(all-trans-polyprenyl)benzene-1,4-diol <=> 3-Demethylubiquinol. 5-Methoxy-2-methyl-3-(all-trans-polyprenyl)benzene-1,4-diol + Reduced acceptor + Oxygen <=> 3-Demethylubiquinol + Acceptor + H2O (R12067, EC 1.14.99.60). Catalysed by 3-demethoxyubiquinol 3-hydroxylase: Coq7 (134207979).
- D-Fructose 6-phosphate <=> D-Mannose 6-phosphate. D-Mannose 6-phosphate <=> D-Fructose 6-phosphate (R00772, EC 5.3.1.8). Catalysed by mannose-6-phosphate isomerase: Mpi (134217635).
- D-Mannose 6-phosphate <=> D-Mannose 1-phosphate (R01818, EC 5.4.2.8). Catalysed by phosphomannomutase: Pmm2 (134223424).
- D-Mannose 1-phosphate <=> GDP-mannose. GTP + D-Mannose 1-phosphate <=> Diphosphate + GDP-mannose (R00885, EC 2.7.7.13). Catalysed by mannose-1-phosphate guanylyltransferase: Gmppa (134223257).
- L-Methionine <=> S-Adenosyl-L-methionine. Orthophosphate + Diphosphate + S-Adenosyl-L-methionine <=> ATP + L-Methionine + H2O (R00177, EC 2.5.1.6). Catalysed by S-adenosylmethionine synthetase: Sam-S (134213699).
- L-Tryptophan <=> Tryptamine. L-Tryptophan <=> Tryptamine + CO2 (R00685, EC 4.1.1.105, 4.1.1.28). Catalysed by aromatic-L-amino-acid/L-tryptophan decarboxylase: 134213323.
- Amylose <=> Starch (R02110, EC 2.4.1.18). Catalysed by 1,4-alpha-glucan branching enzyme: AGBE (134225069).
- L-Aspartate <=> beta-Alanine. L-Aspartate <=> beta-Alanine + CO2 (R00489, EC 4.1.1.11, 4.1.1.15). Catalysed by glutamate decarboxylase: Gad1 (134211549); sulfinoalanine decarboxylase / aspartate 1-decarboxylase: black (134212706), 134226829.
- Phenylpyruvate <=> L-Phenylalanine. L-Phenylalanine + 2-Oxoglutarate <=> Phenylpyruvate + L-Glutamate (R00694, EC 2.6.1.1, 2.6.1.5). Catalysed by tyrosine aminotransferase: Tat (134205871), 134211034; aspartate aminotransferase, cytoplasmic: Got1 (134226252); aspartate aminotransferase, mitochondrial: Got2 (134212489).
- 24-Methylenecholesterol <=> 24-epi-Campesterol. 24-Methylenecholesterol + NADPH + H+ <=> 24-epi-Campesterol + NADP+ (R11096, EC 1.3.1.-). Catalysed by Delta24-sterol reductase: 134204116, 134205413.
- trans,trans-Farnesyl diphosphate <=> ditrans,polycis-Polyprenyl diphosphate. trans,trans-Farnesyl diphosphate + n Isopentenyl diphosphate <=> ditrans,polycis-Polyprenyl diphosphate + n Diphosphate (R05556, EC 2.5.1.87). Catalysed by ditrans,polycis-polyprenyl diphosphate synthase: Dhdds (134226743); dehydrodolichyl diphosphate syntase complex subunit NUS1: Tango14 (134211073).
- trans,trans-Farnesyl diphosphate <=> all-trans-Decaprenyl diphosphate. trans,trans-Farnesyl diphosphate + 7 Isopentenyl diphosphate <=> all-trans-Decaprenyl diphosphate + 7 Diphosphate (R09249, EC 2.5.1.91). Catalysed by decaprenyl-diphosphate synthase subunit 1: qless (134207851); decaprenyl-diphosphate synthase subunit 2: 134214288, 134218475, 134218476.
- trans,trans-Farnesyl diphosphate <=> S-Farnesyl protein. trans,trans-Farnesyl diphosphate + Protein-cysteine <=> S-Farnesyl protein + Diphosphate (R09844, EC 2.5.1.58). Catalysed by protein farnesyltransferase subunit beta: Fntb (134208171); protein farnesyltransferase/geranylgeranyltransferase type-1 subunit alpha: Fnta (134221295).
- S-Farnesyl protein <=> Protein C-terminal S-farnesyl-L-cysteine. S-Farnesyl protein + H2O <=> Protein C-terminal S-farnesyl-L-cysteine + Peptide (R09845, EC 3.4.24.84). Catalysed by STE24 endopeptidase: 134220587; intramembrane prenyl-peptidase: Sras (134204959).
- Protein C-terminal S-farnesyl-L-cysteine <=> Protein C-terminal S-farnesyl-L-cysteine methyl ester. S-Adenosyl-L-methionine + Protein C-terminal S-farnesyl-L-cysteine <=> S-Adenosyl-L-homocysteine + Protein C-terminal S-farnesyl-L-cysteine methyl ester (R04496, EC 2.1.1.100). Catalysed by protein-S-isoprenylcysteine O-methyltransferase: 134202578, 134219959, 134227695.
- Zymosterol <=> 5alpha-Cholest-8-en-3beta-ol. Zymosterol + NADPH + H+ <=> 5alpha-Cholest-8-en-3beta-ol + NADP+ (R07498, EC 1.3.1.72). Catalysed by Delta24-sterol reductase: 134204116, 134205413.
- Acyl-carrier protein + Malonyl-CoA <=> Malonyl-[acyl-carrier protein]. Malonyl-CoA + Acyl-carrier protein <=> CoA + Malonyl-[acyl-carrier protein] (R01626, EC 2.3.1.39). Catalysed by [acyl-carrier-protein] S-malonyltransferase: beg (134210704).
- Acetyl-CoA + Oxaloacetate <=> Citrate. ATP + Citrate + CoA <=> ADP + Orthophosphate + Acetyl-CoA + Oxaloacetate (R00352, EC 2.3.3.8). Catalysed by ATP citrate (pro-S)-lyase: ATPCL (134212395).
- Acetyl-CoA <=> Malonyl-CoA. ATP + Acetyl-CoA + HCO3- <=> ADP + Orthophosphate + Malonyl-CoA (R00742, EC 6.4.1.2). Catalysed by acetyl-CoA carboxylase / biotin carboxylase 1: ACC (134210911).
- Acetaldehyde <=> Acetate. Acetaldehyde + NAD+ + H2O <=> Acetate + NADH + H+ (R00710, EC 1.2.1.3). Catalysed by aldehyde dehydrogenase (NAD+): 134211511, 134213118, 134217272, 134217273, Aldh (134223851), 134227156; aldehyde dehydrogenase family 7 member A1: Aldh7A1 (134205351).
- Acetate <=> Acetyl-CoA. ATP + Acetate + CoA <=> AMP + Diphosphate + Acetyl-CoA (R00235, EC 6.2.1.1). Catalysed by acetyl-CoA synthetase: AcCoAS (134210779).
- Propanoyl-CoA + Acetyl-CoA <=> 2-Methylacetoacetyl-CoA. Propanoyl-CoA + Acetyl-CoA <=> CoA + 2-Methylacetoacetyl-CoA (R00927, EC 2.3.1.16). Catalysed by acetyl-CoA acyltransferase 2: yip2; acetyl-CoA acyltransferase: Mtpbeta.
- trans-Cinnamate <=> Cinnamoyl-CoA. ATP + trans-Cinnamate + CoA <=> AMP + Diphosphate + Cinnamoyl-CoA (R02255, EC 6.2.1.12). Catalysed by 4-coumarate--CoA ligase: 134204985, 134205674, 134205677, 134205685, 134205691, 134205833, 134206460, 134207332, 134207335, 134211555, 134213550, 134214098, 134214110, 134214172, 134214184, 134214209, 134217896, 134217908, 134217909, 134219119, 134220711, 134221931, CoRest, pdgy.
- Acetaldehyde <=> Acetate. Acetaldehyde + NADP+ + H2O <=> Acetate + NADPH + H+ (R00711, EC 1.2.1.5). Catalysed by aldehyde dehydrogenase (NAD(P)+): 134211509.
- Very-long-chain acyl-CoA + Malonyl-CoA <=> Very-long-chain 3-oxoacyl-CoA. Very-long-chain acyl-CoA + Malonyl-CoA <=> Very-long-chain 3-oxoacyl-CoA + CO2 + CoA (R10825, EC 2.3.1.199). Catalysed by elongation of very long chain fatty acids protein 6: Baldspot (134211303); elongation of very long chain fatty acids protein 1: 134215878, 134215880; elongation of very long chain fatty acids protein 4: 134213972, 134215879, 134219347, 134221411, 134221442, 134223331; elongation of very long chain fatty acids protein 7: 134211631, sit (134213553), 134219346, 134219992, 134220249, 134220694, 134225679, Elovl7 (134225685), 134226600, 134226606.
- Malonyl-CoA <=> Dodecanoyl-[acyl-carrier protein]. Malonyl-CoA + Acetyl-CoA <=> Dodecanoyl-[acyl-carrier protein] (R11671). Catalysed by [acyl-carrier-protein] S-malonyltransferase: beg.
- 4-Hydroxybenzoate + all-trans-Nonaprenyl diphosphate <=> 3-Nonaprenyl-4-hydroxybenzoate. all-trans-Nonaprenyl diphosphate + 4-Hydroxybenzoate <=> Diphosphate + 3-Nonaprenyl-4-hydroxybenzoate (R07273, EC 2.5.1.39). Catalysed by 4-hydroxybenzoate polyprenyltransferase: Coq2.
- L-Aspartate <=> Oxaloacetate. L-Aspartate + 2-Oxoglutarate <=> Oxaloacetate + L-Glutamate (R00355, EC 2.6.1.1). Catalysed by aspartate aminotransferase, cytoplasmic: Got1; aspartate aminotransferase, mitochondrial: Got2.
- Pyruvate <=> Phosphoenolpyruvate. ATP + Pyruvate <=> ADP + Phosphoenolpyruvate (R00200, EC 2.7.1.40). Catalysed by pyruvate kinase: 134219596, 134226904.
- Pyruvate <=> Acetyl-CoA. Pyruvate + CoA + NAD+ <=> Acetyl-CoA + CO2 + NADH + H+ (R00209, EC 1.2.1.104). Catalysed by pyruvate dehydrogenase E1 component subunit alpha: 134202105, 134225488, 134225526; pyruvate dehydrogenase E1 component subunit beta: Pdhb (134226604); dihydrolipoyl dehydrogenase: 134226678; pyruvate dehydrogenase E2 component (dihydrolipoyllysine-residue acetyltransferase): muc (134212383).
- Oxaloacetate <=> Phosphoenolpyruvate. GTP + Oxaloacetate <=> GDP + Phosphoenolpyruvate + CO2 (R00431, EC 4.1.1.32). Catalysed by phosphoenolpyruvate carboxykinase (GTP): 134223759, 134224072, 134226344.
- Oxaloacetate <=> Phosphoenolpyruvate. ITP + Oxaloacetate <=> IDP + Phosphoenolpyruvate + CO2 (R00726, EC 4.1.1.32). Catalysed by phosphoenolpyruvate carboxykinase (GTP): 134223759, 134224072, 134226344.
- Caffeate <=> Caffeoyl-CoA. ATP + Caffeate + CoA <=> AMP + Diphosphate + Caffeoyl-CoA (R01943, EC 6.2.1.12). Catalysed by 4-coumarate--CoA ligase: 134204985, 134205674, 134205677, 134205685, 134205691, 134205833, 134206460, 134207332, 134207335, 134211555, 134213550, 134214098, 134214110, 134214172, 134214184, 134214209, 134217896, 134217908, 134217909, 134219119, 134220711, 134221931, CoRest, pdgy.
- Ferulate <=> Feruloyl-CoA. ATP + Ferulate + CoA <=> AMP + Diphosphate + Feruloyl-CoA (R02194, EC 6.2.1.12). Catalysed by 4-coumarate--CoA ligase: 134204985, 134205674, 134205677, 134205685, 134205691, 134205833, 134206460, 134207332, 134207335, 134211555, 134213550, 134214098, 134214110, 134214172, 134214184, 134214209, 134217896, 134217908, 134217909, 134219119, 134220711, 134221931, CoRest, pdgy.
- Sinapyl alcohol <=> Syringyl lignin (R03919, EC 1.11.1.7). Catalysed by peroxiredoxin 6: Prx6a (134215374).
- Sinapate <=> Sinapoyl-CoA. ATP + Sinapate + CoA <=> AMP + Diphosphate + Sinapoyl-CoA (R02221, EC 6.2.1.12). Catalysed by 4-coumarate--CoA ligase: 134204985, 134205674, 134205677, 134205685, 134205691, 134205833, 134206460, 134207332, 134207335, 134211555, 134213550, 134214098, 134214110, 134214172, 134214184, 134214209, 134217896, 134217908, 134217909, 134219119, 134220711, 134221931, CoRest, pdgy.
- 5-Hydroxyferulic acid <=> 5-Hydroxyferuloyl-CoA. 5-Hydroxyferulic acid + CoA + ATP <=> 5-Hydroxyferuloyl-CoA + AMP + Diphosphate (R06583, EC 6.2.1.12). Catalysed by 4-coumarate--CoA ligase: 134204985, 134205674, 134205677, 134205685, 134205691, 134205833, 134206460, 134207332, 134207335, 134211555, 134213550, 134214098, 134214110, 134214172, 134214184, 134214209, 134217896, 134217908, 134217909, 134219119, 134220711, 134221931, CoRest, pdgy.
- 3,4-Dihydroxy-L-phenylalanine <=> Dopamine. 3,4-Dihydroxy-L-phenylalanine <=> Dopamine + CO2 (R02080, EC 4.1.1.28). Catalysed by aromatic-L-amino-acid/L-tryptophan decarboxylase: 134213323.
- Dopamine <=> 3,4-Dihydroxyphenylacetaldehyde. Dopamine + H2O + Oxygen <=> 3,4-Dihydroxyphenylacetaldehyde + Ammonia + Hydrogen peroxide (R04300, EC 1.4.3.4). Catalysed by monoamine oxidase: shps (134224064).
- L-Tyrosine <=> 3,4-Dihydroxy-L-phenylalanine. L-Tyrosine + Oxygen <=> 3,4-Dihydroxy-L-phenylalanine + H2O (R00731, EC 1.14.18.1). Catalysed by tyrosinase: 134211140, 134211486, 134211487, 134211488, 134215173, 134215447, 134227904.
- L-Tyrosine <=> 3-(4-Hydroxyphenyl)pyruvate. L-Tyrosine + 2-Oxoglutarate <=> 3-(4-Hydroxyphenyl)pyruvate + L-Glutamate (R00734, EC 2.6.1.1, 2.6.1.5). Catalysed by tyrosine aminotransferase: Tat, 134211034; aspartate aminotransferase, cytoplasmic: Got1; aspartate aminotransferase, mitochondrial: Got2.
- L-Tyrosine <=> Tyramine. L-Tyrosine <=> Tyramine + CO2 (R00736, EC 4.1.1.28). Catalysed by aromatic-L-amino-acid/L-tryptophan decarboxylase: 134213323.
- Tyramine <=> Dopamine. Tyramine + Oxygen + NADH + H+ <=> Dopamine + NAD+ + H2O (R02383, EC 1.14.18.1). Catalysed by tyrosinase: 134211140, 134211486, 134211487, 134211488, 134215173, 134215447, 134227904.
- L-Tyrosine <=> 3,4-Dihydroxy-L-phenylalanine. L-Tyrosine + Tetrahydrobiopterin + Oxygen <=> 3,4-Dihydroxy-L-phenylalanine + 4a-Hydroxytetrahydrobiopterin (R07212, EC 1.14.16.2). Catalysed by tyrosine 3-monooxygenase: ple (134218485).
- Coniferyl alcohol <=> Guaiacyl lignin (R02596, EC 1.11.1.7). Catalysed by peroxiredoxin 6: Prx6a.
- 4-Coumaryl alcohol <=> p-Hydroxyphenyl lignin (R04007, EC 1.11.1.7). Catalysed by peroxiredoxin 6: Prx6a.
- Dimethylallyl diphosphate <=> tRNA containing 6-isopentenyladenosine. Dimethylallyl diphosphate + tRNA adenine <=> Diphosphate + tRNA containing 6-isopentenyladenosine (R01122, EC 2.5.1.75). Catalysed by tRNA dimethylallyltransferase: 134207975.
- Menaquinol <=> 2,3-Epoxymenaquinone. 2,3-Epoxymenaquinone + Gla protein + H2O <=> Menaquinol + Gla protein precursor + CO2 + Oxygen (R09991, EC 4.1.1.90). Catalysed by vitamin K-dependent gamma-carboxylase: 134214661.
- Menaquinone <=> 2,3-Epoxymenaquinone. 2,3-Epoxymenaquinone + Dithiothreitol <=> Menaquinone + Oxidized dithiothreitol + H2O (R09992, EC 1.17.4.4). Catalysed by vitamin-K-epoxide reductase (warfarin-sensitive): 134217338.
- Phylloquinone <=> Vitamin K1 epoxide. Phylloquinone + Oxidized dithiothreitol + H2O <=> Vitamin K1 epoxide + Dithiothreitol (R03511, EC 1.17.4.4). Catalysed by vitamin-K-epoxide reductase (warfarin-sensitive): 134217338.
- Phylloquinol <=> Vitamin K1 epoxide. Gla protein + Vitamin K1 epoxide + H2O <=> Gla protein precursor + Phylloquinol + CO2 + Oxygen (R05144, EC 4.1.1.90). Catalysed by vitamin K-dependent gamma-carboxylase: 134214661.
- L-Histidine <=> Histamine. L-Histidine <=> Histamine + CO2 (R01167, EC 4.1.1.22). Catalysed by histidine decarboxylase: Hdc (134213036).
- L-Glutamate <=> 2-Oxoglutarate. 2 L-Glutamate + NAD+ <=> L-Glutamine + 2-Oxoglutarate + NADH + H+ (R00093, EC 1.4.1.14). Catalysed by glutamate synthase (NADH): 134209681.
- 2-Oxoglutarate <=> Succinyl-CoA. 2-Oxoglutarate + CoA + NAD+ <=> Succinyl-CoA + CO2 + NADH + H+ (R08549, EC 1.2.1.105). Catalysed by 2-oxoglutarate dehydrogenase E1 component: 134209650; dihydrolipoyl dehydrogenase: 134226678; 2-oxoglutarate dehydrogenase E2 component (dihydrolipoamide succinyltransferase): 134227533.
- L-Glutamate <=> L-Glutamyl 5-phosphate. ATP + L-Glutamate <=> ADP + L-Glutamyl 5-phosphate (R00239, EC 2.7.2.11). Catalysed by delta-1-pyrroline-5-carboxylate synthetase: P5CS (134224938).
- Uroporphyrinogen I <=> Coproporphyrinogen I. Uroporphyrinogen I <=> Coproporphyrinogen I + 4 CO2 (R04972, EC 4.1.1.37). Catalysed by uroporphyrinogen decarboxylase: Urod.
- Coproporphyrinogen III <=> Coproporphyrin III. Coproporphyrinogen III + 3 Oxygen <=> Coproporphyrin III + 3 Hydrogen peroxide (R04178, EC 1.3.3.15). Catalysed by protoporphyrinogen/coproporphyrinogen III oxidase: Ppox.
- Heme <=> Biliverdin. Heme + 3 [Reduced NADPH---hemoprotein reductase] + 3 Oxygen <=> Biliverdin + CO + Fe2+ + 3 [Oxidized NADPH---hemoprotein reductase] + 3 H2O (R00311, EC 1.14.14.18). Catalysed by heme oxygenase 2: Ho (134227679).
- Heme <=> Heme O. Heme + H2O + trans,trans-Farnesyl diphosphate <=> Heme O + Diphosphate (R07411, EC 2.5.1.141). Catalysed by heme o synthase: Cox10 (134216231).
- Heme O <=> Heme A. Heme O + H2O + 2 Acceptor <=> Heme A + 2 Reduced acceptor (R07412, EC 1.17.99.9). Catalysed by heme a synthase: 134226586.
- 3-Phospho-D-glycerate <=> 3-Phospho-D-glyceroyl phosphate. ATP + 3-Phospho-D-glycerate <=> ADP + 3-Phospho-D-glyceroyl phosphate (R01512, EC 2.7.2.3). Catalysed by phosphoglycerate kinase: Pgk (134212305).
- 3-Phospho-D-glycerate <=> 3-Phosphonooxypyruvate. 3-Phospho-D-glycerate + NAD+ <=> 3-Phosphonooxypyruvate + NADH + H+ (R01513, EC 1.1.1.95). Catalysed by D-3-phosphoglycerate dehydrogenase / 2-oxoglutarate reductase: 134216329.
- L-Serine <=> Pyruvate. L-Serine <=> Pyruvate + Ammonia (R00220, EC 4.3.1.19). Catalysed by threonine dehydratase: 134219224, 134220623, 134228156.
- L-Serine <=> O-Phospho-L-serine. O-Phospho-L-serine + H2O <=> L-Serine + Orthophosphate (R00582, EC 3.1.3.3). Catalysed by phosphoserine phosphatase: aay (134224444).
- O-Phospho-L-serine <=> 3-Phosphonooxypyruvate. O-Phospho-L-serine + 2-Oxoglutarate <=> 3-Phosphonooxypyruvate + L-Glutamate (R04173, EC 2.6.1.52). Catalysed by phosphoserine aminotransferase: 134226976.
- L-Serine <=> L-Cysteine. L-Serine + Hydrogen sulfide <=> L-Cysteine + H2O (R00891, EC 4.2.1.22). Catalysed by cystathionine beta-synthase: 134207264, 134207270, 134207271.
- L-Serine <=> L-Cystathionine. L-Serine + L-Homocysteine <=> L-Cystathionine + H2O (R01290, EC 4.2.1.22). Catalysed by cystathionine beta-synthase: 134207264, 134207270, 134207271.
- L-Cystathionine <=> L-Cysteine. L-Cystathionine + H2O <=> L-Cysteine + Ammonia + 2-Oxobutanoate (R01001, EC 4.4.1.1). Catalysed by cystathionine gamma-lyase: 134204092, Cth (134205478).
- L-Cystathionine <=> L-Homocysteine. L-Cystathionine + H2O <=> L-Homocysteine + Ammonia + Pyruvate (R01286, EC 4.4.1.13). Catalysed by kynurenine---oxoglutarate transaminase / cysteine-S-conjugate beta-lyase / glutamine---phenylpyruvate transaminase: Kyat (134227441).
- 2-Oxo-5-methylthiopentanoic acid <=> Homomethionine. 2-Oxo-5-methylthiopentanoic acid + L-Amino acid <=> Homomethionine + 2-Oxo acid (R08622, EC 2.6.1.-). Catalysed by branched-chain amino acid aminotransferase: 134203049, 134206740.
- L-Homocysteine <=> L-Methionine. S-Methyl-L-methionine + L-Homocysteine <=> 2 L-Methionine (R11063, EC 2.1.1.10). Catalysed by homocysteine S-methyltransferase: 134212874.
- D-Glycerate <=> 2-Phospho-D-glycerate. D-Glycerate + ATP <=> 2-Phospho-D-glycerate + ADP (R08572, EC 2.7.1.165). Catalysed by glycerate 2-kinase: 134216355, 134216357.
- 2-Phospho-D-glycerate <=> Phosphoenolpyruvate. 2-Phospho-D-glycerate <=> Phosphoenolpyruvate + H2O (R00658, EC 4.2.1.11). Catalysed by enolase 1/2/3: Eno (134212451).
- 2-Phospho-D-glycerate <=> 3-Phospho-D-glycerate (R01518, EC 5.4.2.11). Catalysed by 2,3-bisphosphoglycerate-dependent phosphoglycerate mutase: 134205119, 134228008.
- Ammonia <=> L-Glutamine. L-Glutamine + H2O <=> L-Glutamate + Ammonia (R00256, EC 3.5.1.2, 6.3.5.5). Catalysed by glutaminase: GLS (134215348); carbamoyl-phosphate synthase / aspartate carbamoyltransferase / dihydroorotase: rudimentary.
- L-Proline <=> (S)-1-Pyrroline-5-carboxylate. L-Proline + NAD+ <=> (S)-1-Pyrroline-5-carboxylate + NADH + H+ (R01248, EC 1.5.1.2). Catalysed by pyrroline-5-carboxylate reductase: P5cr (134206703), 134215656, 134215917.
- L-Proline <=> (S)-1-Pyrroline-5-carboxylate. L-Proline + NADP+ <=> (S)-1-Pyrroline-5-carboxylate + NADPH + H+ (R01251, EC 1.5.1.2). Catalysed by pyrroline-5-carboxylate reductase: P5cr, 134215656, 134215917.
- L-Proline <=> (S)-1-Pyrroline-5-carboxylate. L-Proline + Quinone <=> (S)-1-Pyrroline-5-carboxylate + Hydroquinone (R01253, EC 1.5.5.2). Catalysed by proline dehydrogenase: slgA (134220288).
- ATP + Glycerol <=> ADP + sn-Glycerol 3-phosphate (R00847, EC 2.7.1.30). Catalysed by glycerol kinase: Gk1 (134210673), 134220615, Gk2 (134224692).
- ATP + Glycerone <=> ADP + Glycerone phosphate (R01011, EC 2.7.1.29). Catalysed by triose/dihydroxyacetone kinase / FAD-AMP lyase (cyclizing): 134215613, 134216411.
- ADP <=> ATP. ATP + H2O <=> ADP + Orthophosphate (R00086, EC 3.6.1.15). Catalysed by nucleoside-triphosphatase: 134210561.
- ATP + 1-Acylglycerol <=> ADP + 1-Acyl-sn-glycerol 3-phosphate (R02757, EC 2.7.1.94). Catalysed by acylglycerol kinase: Mulk (134217500).
- Links 1-Acylglycerol and Glycerol. 1-Acylglycerol + H2O <=> Glycerol + Fatty acid (R01351, EC 3.1.1.23). Catalysed by abhydrolase domain-containing protein 16A: 134203069, 134211449.
- Links Glycerol and D-Glyceraldehyde. Glycerol + NAD+ <=> D-Glyceraldehyde + NADH + H+ (R01036, EC 1.1.1.21). Catalysed by aldehyde reductase: 134212788, 134213385, 134227364, 134227365, 134227366, 134227367, 134227368.
- Links D-Glyceraldehyde and D-Glycerate. D-Glyceraldehyde + NAD+ + H2O <=> D-Glycerate + NADH + H+ (R01752, EC 1.2.1.3). Catalysed by aldehyde dehydrogenase (NAD+): 134211511, 134213118, 134217272, 134217273, Aldh, 134227156; aldehyde dehydrogenase family 7 member A1: Aldh7A1.
- Links Glycerol and Triacylglycerol. Glycerol + Fatty acid <=> Triacylglycerol (R01350, EC 3.1.1.34). Catalysed by lipoprotein lipase: 134214875.
- Links Triacylglycerol and 1,2-Diacyl-sn-glycerol. Triacylglycerol + H2O <=> 1,2-Diacyl-sn-glycerol + Fatty acid (R02250, EC 3.1.1.3). Catalysed by pancreatic triacylglycerol lipase: 134202304, 134202305, 134203352, 134204082, 134204316, 134216839, 134218023, 134220789, 134220793; pancreatic lipase-related protein 2: 134210220; gastric triacylglycerol lipase: 134215200.
- 1,2-Diacyl-sn-glycerol <=> Phosphatidate. Phosphatidate + H2O <=> 1,2-Diacyl-sn-glycerol + Orthophosphate (R02239, EC 3.1.3.4). Catalysed by phospholipid phosphatase: 134211682, 134211684, 134211960; phosphatidate phosphatase LPIN: Lpin (134217418); diacylglycerol diphosphate phosphatase / phosphatidate phosphatase: 134219220.
- Phosphatidylserine <=> Phosphatidylethanolamine. Phosphatidylserine <=> Phosphatidylethanolamine + CO2 (R02055, EC 4.1.1.65). Catalysed by phosphatidylserine decarboxylase: 134226822.
- Phosphatidylethanolamine <=> Phosphatidate. Phosphatidylethanolamine + H2O <=> Ethanolamine + Phosphatidate (R02051, EC 3.1.4.4). Catalysed by phospholipase D1/2: Pld (134223224); phospholipase D3/4: 134212619.
